# RNA polymerase - Nostoc sp. PCC 7120
KEGG pathway ana03020
Organism: Nostoc sp. PCC 7120 (Prokaryotes > Bacteria > Cyanobacteriota > Nostoc)
Projected from a reference pathway through KEGG orthologs, so not all of it need apply to this organism.
Class: Genetic Information Processing > Transcription

[Genes]
* rpoB (alr1594): RNA polymerase beta subunit [K03043; EC 2.7.7.6]
* rpoC1 (alr1595): RNA polymerase gamma subunit [K03046; EC 2.7.7.6]
* rpoC2 (alr1596): RNA polymerase beta prime subunit [K03046; EC 2.7.7.6]
* rpoA (all4191): RNA polymerase alpha subunit [K03040; EC 2.7.7.6]
* asr4648: hypothetical protein [K03060; EC 2.7.7.6]
